Cardiolipin Biosynthesis CL(20:2(11Z,14Z)/14:0/20:3(11Z,14Z,17Z)/16:1(9Z)) (SMP0307268)

Organism: Mus musculus
Category: Metabolite Pathway / Metabolic

Summary:
Cardiolipin (CL) is an important component of the inner mitochondrial membrane where it constitutes about 20% of the total lipid composition. It is essential for the optimal function of numerous enzymes that are involved in mitochondrial energy metabolism (Wikipedia). Cardiolipin biosynthesis occurs mainly in the mitochondria, but there also exists an alternative synthesis route for CDP-diacylglycerol that takes place in the endoplasmic reticulum. This second route may supplement this pathway. All membrane-localized enzymes are coloured dark green in the image. First, dihydroxyacetone phosphate (or glycerone phosphate) from glycolysis is used by the cytosolic enzyme glycerol-3-phosphate dehydrogenase [NAD(+)] to synthesize sn-glycerol 3-phosphate. Second, the mitochondrial outer membrane enzyme glycerol-3-phosphate acyltransferase esterifies an acyl-group to the sn-1 position of sn-glycerol 3-phosphate to form 1-acyl-sn-glycerol 3-phosphate (lysophosphatidic acid or LPA). Third, the enzyme 1-acyl-sn-glycerol-3-phosphate acyltransferase converts LPA into phosphatidic acid (PA or 1,2-diacyl-sn-glycerol 3-phosphate) by esterifying an acyl-group to the sn-2 position of the glycerol backbone. PA is then transferred to the inner mitochondrial membrane to continue cardiolipin synthesis. Fourth, magnesium-dependent phosphatidate cytidylyltransferase catalyzes the conversion of PA into CDP-diacylglycerol. Fifth, CDP-diacylglycerol--glycerol-3-phosphate 3-phosphatidyltransferase synthesizes phosphatidylglycerophosphate (PGP). Sixth, phosphatidylglycerophosphatase and protein-tyrosine phosphatase dephosphorylates PGP to form phosphatidylglycerol (PG). Last, cardiolipin synthase catalyzes the synthesis of cardiolipin by transferring a phosphatidyl group from a second CDP-diacylglycerol to PG. It requires a divalent metal cation cofactor.

Reactions among these elements:
1. Dihydroxyacetone phosphate + NADH => Glycerol 3-phosphate + NAD; catalysed by Glycerol-3-phosphate dehydrogenase [NAD(+)], cytoplasmic (Gpd1)
2. Eicosadienoyl-CoA + Glycerol 3-phosphate => Coenzyme A + LysoPA(20:2(11Z,14Z)/0:0); catalysed by Glycerol-3-phosphate acyltransferase (Gpam)

Proteins:
Glycerol-3-phosphate dehydrogenase [NAD(+)], cytoplasmic (Gpd1, P13707); Glycerol-3-phosphate dehydrogenase [NAD(+)], cytoplasmic (Gpd1, Q5DTS5); 1-Acyl-sn-glycerol-3-phosphate acyltransferase epsilon (Agpat5, Q9D1E8); 1-acyl-sn-glycerol-3-phosphate acyltransferase epsilon (Agpat5, Q8CGN6); Phosphatidate cytidylyltransferase 2 (Cds2, Q99L43); Phosphatidate cytidylyltransferase 2 (Cds2, Q6NSU1); CDP-diacylglycerol--glycerol-3-phosphate 3-phosphatidyltransferase, mitochondrial (Pgs1, Q8BHF7); CDP-diacylglycerol--glycerol-3-phosphate 3-phosphatidyltransferase, mitochondrial (Pgs1, Q8R4R7); Phosphatidylglycerophosphatase and protein-tyrosine phosphatase 1 (Ptpmt1, Q66GT5); Phosphatidylglycerophosphatase and protein-tyrosine phosphatase 1 (Ptpmt1, Q9D622); Glycerol-3-phosphate acyltransferase; Cardiolipin synthase

Genes in the diagram:
Gpam, Crls1

Metabolites:
Coenzyme A; Cytidine monophosphate; Cytidine triphosphate; Dihydroxyacetone phosphate; Eicosadienoyl-CoA; Glycerol 3-phosphate; Hydrogen Ion; LysoPA(20:2(11Z,14Z)/0:0); NAD; NADH; PA(20:2(11Z,14Z)/14:0); PG(16:0/16:0); Phosphate; Pyrophosphate; Tetradecanoyl-CoA ; Water

References:
PMID 3027100, PMID 3755721, PMID 3015943, PMID 1721057, PMID 16682971, PMID 16141072